Propanoate metabolism in an organism or community that the file does not name
Subsystem of HOT1A3_NCBI_EC_numbers_gapfill_model_SEED_model (wosnat/HOT1A3-model), a genome-scale metabolic model of an organism or community that the file does not name. It holds 8 reactions and 13 genes.
The model file names no subsystems; reactions are grouped by the subsystem or pathway that their identifiers have in BiGG, VMH, KEGG or MetaCyc, so a group may be only a fragment of its pathway.

1. propanoyl CoA formate C propanoyltransferase (rxn04794_c0), EC 2.3.1.-, 2.3.1.54
   CoA + 2-Oxobutyrate <=> Formate + Propionyl-CoA  (cytosol_0)
   Genes: ACZ81_RS04785 or ACZ81_RS13925 or ACZ81_RS13790 or ACZ81_RS10455 or ACZ81_RS05590 or ACZ81_RS05380

2. propanoyl CoA phosphate propanoyltransferase (rxn00670_c0), EC 2.3.1.-, 2.3.1.222, 2.3.1.8
   Phosphate + Propionyl-CoA <=> CoA + Propionyl phosphate  (cytosol_0)
   Genes: ACZ81_RS04785 or ACZ81_RS13925 or ACZ81_RS13790 or ACZ81_RS07135 or ACZ81_RS10455 or ACZ81_RS05590 or ACZ81_RS05380

3. propanoyl CoA oxaloacetate C propanoyltransferase thioester hydrolysing 1 carboxyethyl forming (rxn00679_c0), EC 2.3.3.5, 4.1.3.31
   H2O + Oxaloacetate + Propionyl-CoA => CoA + H+ + 2-Methylcitrate  (cytosol_0)
   Genes: ACZ81_RS15295

4. 2S 3R 3 hydroxybutane 1 2 3 tricarboxylate pyruvate lyase succinate forming (rxn00289_c0), EC 4.1.3.30
   Methylisocitrate <=> Pyruvate + Succinate  (cytosol_0)
   Genes: ACZ81_RS15290

5. glycerone phosphate phosphate lyase methylglyoxal forming (rxn00748_c0), EC 4.2.3.3
   Glycerone-phosphate => Phosphate + 2-Oxopropanal  (cytosol_0)
   Genes: ACZ81_RS02065

6. ATP propanoate adenylyltransferase (rxn00986_c0), EC 6.2.1.1, 6.2.1.17
   ATP + Propionate => PPi + Propionyladenylate  (cytosol_0)
   Genes: ACZ81_RS16850

7. Propionyladenylate CoA propionyltransferase (rxn00675_c0), EC 6.2.1.1, 6.2.1.17
   CoA + Propionyladenylate => AMP + H+ + Propionyl-CoA  (cytosol_0)
   Genes: ACZ81_RS16850

8. (2S,3R)-3-Hydroxybutane-1,2,3-tricarboxylate hydro-lyase (rxn03061_c0), EC 4.2.1.99
   Methylisocitrate <=> H2O + cis-2-Methylaconitate  (cytosol_0)
   Genes: ACZ81_RS03425 or ACZ81_RS15300

Genes: ACZ81_RS04785, ACZ81_RS13925, ACZ81_RS13790, ACZ81_RS10455, ACZ81_RS05590, ACZ81_RS05380, ACZ81_RS07135, ACZ81_RS15295, ACZ81_RS15290, ACZ81_RS02065, ACZ81_RS16850, ACZ81_RS03425, ACZ81_RS15300